Pathway: Riboflavin metabolism - Chromobacterium sp. Rain0013
KEGG pathway chru00740
Organism: Chromobacterium sp. Rain0013 (Prokaryotes > Bacteria > Betaproteobacteria > Chromobacterium)
Projected from a reference pathway through KEGG orthologs, so not all of it need apply to this organism.
Only part of this genome's gene assignments is listed here.
Class: Metabolism > Metabolism of cofactors and vitamins

Reactions:
GTP => 2,5-Diamino-6-(5-phospho-D-ribosylamino)pyrimidin-4(3H)-one. GTP + 4 H2O <=> Formate + 2,5-Diamino-6-(5-phospho-D-ribosylamino)pyrimidin-4(3H)-one + 2 Orthophosphate (R00425, EC 3.5.4.25). Catalysed by GTP cyclohydrolase II: ribA (DXT74_12680).
2,5-Diamino-6-(5-phospho-D-ribosylamino)pyrimidin-4(3H)-one => 5-Amino-6-(5'-phosphoribosylamino)uracil. 2,5-Diamino-6-(5-phospho-D-ribosylamino)pyrimidin-4(3H)-one + H2O <=> 5-Amino-6-(5'-phosphoribosylamino)uracil + Ammonia (R03459, EC 3.5.4.26). Catalysed by diaminohydroxyphosphoribosylaminopyrimidine deaminase / 5-amino-6-(5-phosphoribosylamino)uracil reductase: ribD (DXT74_08755).
5-Amino-6-(5'-phosphoribosylamino)uracil => 5-Amino-6-(5'-phospho-D-ribitylamino)uracil. 5-Amino-6-(5'-phospho-D-ribitylamino)uracil + NADP+ <=> 5-Amino-6-(5'-phosphoribosylamino)uracil + NADPH + H+ (R03458, EC 1.1.1.193). Catalysed by diaminohydroxyphosphoribosylaminopyrimidine deaminase / 5-amino-6-(5-phosphoribosylamino)uracil reductase: ribD.
Reduced FMN => Dimethylbenzimidazole. Reduced FMN + Oxygen <=> Dimethylbenzimidazole + D-Erythrose 4-phosphate + H2O (R09083, EC 1.13.11.79). Catalysed by 5,6-dimethylbenzimidazole synthase: bluB (DXT74_14045).
